One subsystem of Model Exported from COBRA Toolbox (emilpaulitz/PCM), a genome-scale metabolic model of an organism or community that the file does not name: 45 reactions and 16 genes.

reaction | equation | compartment | EC | gene rule | PMID
ATP:UDP phosphotransferase | Adenosine 5-triphosphate + Uridine diphosphate => Adenosine 5-diphosphate + Uridine triphosphate | chloroplast | 2.7.4.6 | ATBay_0_5G61880 | -
ATP:UMP phosphotransferase (reversible) | Adenosine 5-diphosphate + Uridine diphosphate => Adenosine 5-triphosphate + Uridine 5-phosphate | chloroplast | - | ATBay_0_3G27970 | -
ATP:UMP phosphotransferase | Adenosine 5-triphosphate + Uridine 5-phosphate => Adenosine 5-diphosphate + Uridine diphosphate | chloroplast | - | ATBay_0_3G27970 | -
ATP:CMP phosphotransferase (reversible) | Adenosine 5-diphosphate + CDP => Adenosine 5-triphosphate + Cytidine 5-monophosphate | chloroplast | - | - | -
ATP:CMP phosphotransferase | Adenosine 5-triphosphate + Cytidine 5-monophosphate => Adenosine 5-diphosphate + CDP | chloroplast | - | - | -
ATP:dTDP phosphotransferase (reversible) | Adenosine 5-diphosphate + dTTP => Adenosine 5-triphosphate + H+, proton + dTDP | chloroplast | - | ATBay_0_5G61880 | -
ATP:CDP phosphotransferase | Adenosine 5-triphosphate + CDP => Adenosine 5-diphosphate + Cytidine triphosphate | chloroplast | 2.7.4.6 | ATBay_0_5G61880 | -
ATP:dCDP phosphotransferase (reversible) | Adenosine 5-diphosphate + dCTP => Adenosine 5-triphosphate + H+, proton + dCDP | chloroplast | - | ATBay_0_5G61880 | -
ATP:dTDP phosphotransferase | Adenosine 5-triphosphate + H+, proton + dTDP => Adenosine 5-diphosphate + dTTP | chloroplast | - | ATBay_0_5G61880 | -
ATP:dUDP phosphotransferase (reversible) | Adenosine 5-diphosphate + dUTP => Adenosine 5-triphosphate + dUDP | chloroplast | - | ATBay_0_5G61880 | -
ATP:dCDP phosphotransferase | Adenosine 5-triphosphate + H+, proton + dCDP => Adenosine 5-diphosphate + dCTP | chloroplast | - | ATBay_0_5G61880 | -
dCTP aminohydrolase | H2O, water + dCTP => 3 H+, proton + dUTP + Ammonia | chloroplast | - | - | -
3-ureidopropanoate amidohydrolase | H2O, water + H+, proton + 3-Ureidopropionate => beta-Alanine + CO2, carbon dioxide + Ammonia | chloroplast | - | - | -
5,6-Dihydrouracil:NADP+ oxidoreductase (reversible) | Nicotinamide adenine dinucleotide phosphate - reduced + H+, proton + Uracil => Nicotinamide adenine dinucleotide phosphate + 5,6-Dihydrouracil | chloroplast | - | ATBay_0_3G27050 | -
5,6-Dihydrouracil:NADP+ oxidoreductase | Nicotinamide adenine dinucleotide phosphate + 5,6-Dihydrouracil => Nicotinamide adenine dinucleotide phosphate - reduced + H+, proton + Uracil | chloroplast | - | ATBay_0_3G27050 | -
uracil hydro-lyase (adding D-ribose 5-phosphate;pseudouridine-5'-phosphate-forming) | 2 H+, proton + D-Ribose 5-phosphate + Uracil => H2O, water + Pseudouridine 5'-phosphate | chloroplast | - | - | -
uracil hydro-lyase (adding D-ribose 5-phosphate;pseudouridine-5'-phosphate-forming) (reversible) | H2O, water + Pseudouridine 5'-phosphate => 2 H+, proton + D-Ribose 5-phosphate + Uracil | chloroplast | - | - | -
5,6-Dihydrothymine:NADP+ oxidoreductase (reversible) | Nicotinamide adenine dinucleotide phosphate - reduced + H+, proton + Thymine => Nicotinamide adenine dinucleotide phosphate + (R)-5,6-Dihydrothymine | chloroplast | - | ATBay_0_3G27050 | -
5,6-Dihydrothymine:NADP+ oxidoreductase | Nicotinamide adenine dinucleotide phosphate + (R)-5,6-Dihydrothymine => Nicotinamide adenine dinucleotide phosphate - reduced + H+, proton + Thymine | chloroplast | - | ATBay_0_3G27050 | -
dCMP aminohydrolase | H2O, water + H+, proton + dCMP => dUMP + Ammonia | chloroplast | - | - | -
orotidine-5'-phosphate:diphosphate phospho-alpha-D-ribosyl-transferase (reversible) | 2 H+, proton + Orotate + 5-Phosphoribosyl 1-pyrophosphate => Diphosphate, Pyrophosphate + Orotidine 5'-phosphate | chloroplast | - | - | -
UMP:diphosphate phospho-alpha-D-ribosyltransferase | Diphosphate, Pyrophosphate + Uridine 5-phosphate => 5-Phosphoribosyl 1-pyrophosphate + Uracil | chloroplast | - | ATBay_0_3G49770 | -
UMP:diphosphate phospho-alpha-D-ribosyltransferase (reversible) | 5-Phosphoribosyl 1-pyrophosphate + Uracil => Diphosphate, Pyrophosphate + Uridine 5-phosphate | chloroplast | - | ATBay_0_3G49770 | -
orotidine-5'-phosphate:diphosphate phospho-alpha-D-ribosyl-transferase | Diphosphate, Pyrophosphate + Orotidine 5'-phosphate => 2 H+, proton + Orotate + 5-Phosphoribosyl 1-pyrophosphate | chloroplast | - | - | -
cytidine aminohydrolase | H2O, water + H+, proton + Cytidine => Uridine + Ammonia | chloroplast | - | - | -
dUTP nucleotidohydrolase | H2O, water + H+, proton + dUTP => Diphosphate, Pyrophosphate + dUMP | chloroplast | - | - | -
deoxycytidine aminohydrolase | H2O, water + H+, proton + Deoxycytidine => Deoxyuridine + Ammonia | chloroplast | - | - | -
ATP:pseudouridine 5'-phosphotransferase | Adenosine 5-triphosphate + H+, proton + Pseudouridine => Adenosine 5-diphosphate + Pseudouridine 5'-phosphate | chloroplast | - | - | -
UTP:formate 2'-oxidoreductase | Formate + Uridine triphosphate + H+, proton => H2O, water + dUTP + CO2, carbon dioxide | chloroplast | - | - | -
5,6-dihydrouracil amidohydrolase | H2O, water + 5,6-Dihydrouracil => 3-Ureidopropionate | chloroplast | - | - | -
5,6-dihydrouracil amidohydrolase (reversible) | 3-Ureidopropionate => H2O, water + 5,6-Dihydrouracil | chloroplast | - | - | -
dUTP nucleotidohydrolase | H2O, water + dUTP => Orthophosphate + H+, proton + dUDP | chloroplast | - | ATBay_0_1G15410 | -
ATP:dUDP phosphotransferase | Adenosine 5-triphosphate + dUDP => Adenosine 5-diphosphate + dUTP | chloroplast | - | ATBay_0_5G61880 | -
dUTP nucleotidohydrolase | H2O, water + dUTP => Orthophosphate + H+, proton + dUDP | chloroplast | - | ATBay_0_5G23160 | -
dUTP nucleotidohydrolase | H2O, water + dUTP => Orthophosphate + H+, proton + dUDP | chloroplast | - | ATBay_0_5G44980 | -
dUTP nucleotidohydrolase | H2O, water + dUTP => Orthophosphate + H+, proton + dUDP | chloroplast | - | ATBay_0_5G49680 | -
dUTP nucleotidohydrolase | H2O, water + dUTP => Orthophosphate + H+, proton + dUDP | chloroplast | - | ATBay_0_1G17430 | -
dUTP nucleotidohydrolase | H2O, water + dUTP => Orthophosphate + H+, proton + dUDP | chloroplast | - | ATBay_0_1G38790 | -
dUTP nucleotidohydrolase | H2O, water + dUTP => Orthophosphate + H+, proton + dUDP | chloroplast | - | ATBay_0_1G46160 | -
dUTP nucleotidohydrolase | H2O, water + dUTP => Orthophosphate + H+, proton + dUDP | chloroplast | - | ATBay_0_1G58500 | -
dUTP nucleotidohydrolase | H2O, water + dUTP => Orthophosphate + H+, proton + dUDP | chloroplast | - | ATBay_0_1G71400 | -
dUTP nucleotidohydrolase | H2O, water + dUTP => Orthophosphate + H+, proton + dUDP | chloroplast | - | ATBay_0_2G30260 | -
dUTP nucleotidohydrolase | H2O, water + dUTP => Orthophosphate + H+, proton + dUDP | chloroplast | - | ATBay_0_3G44850 | -
dUTP nucleotidohydrolase | H2O, water + dUTP => Orthophosphate + H+, proton + dUDP | chloroplast | - | ATBay_0_4G25740 | -
orotidine-5'-phosphate carboxy-lyase (UMP-forming) | Orotidine 5'-phosphate => 2 H+, proton + Uridine 5-phosphate + CO2, carbon dioxide | chloroplast | - | - | -

Genes: ATBay_0_5G61880, ATBay_0_3G27970, ATBay_0_3G49770, ATBay_0_3G27050, ATBay_0_1G15410, ATBay_0_5G23160, ATBay_0_5G44980, ATBay_0_5G49680, ATBay_0_1G17430, ATBay_0_1G38790, ATBay_0_1G46160, ATBay_0_1G58500, ATBay_0_1G71400, ATBay_0_2G30260, ATBay_0_3G44850, ATBay_0_4G25740

Subsystem: Pyrimidine metabolism